2-Acyl-sn-glycero-3-phosphoethanolamine (N-C14:0) metabolism (SMP0700091)

Organism: Grimontia hollisae CIP 101886
Category: Metabolite Pathway / Metabolic
Propagated by homology from SMP0653515

Summary
The metabolism of 1-Acyl-sn-glycero-3-phosphoethanolamine compounds represents a tightly coordinated sequence of biosynthetic and degradative processes that connect lipid metabolism with central carbon pathways such as glycolysis. The pathway typically begins with the formation of glycerol 3-phosphate, generated through the NADPH-dependent reduction of dihydroxyacetone phosphate (DHAP) by glycerol-3-phosphate dehydrogenase, linking the lipid pathway to glycolytic intermediates. This glycerol 3-phosphate then serves as a foundational scaffold for phospholipid biosynthesis. In the first acylation step, glycerol-3-phosphate acyltransferase transfers an acyl group from a corresponding acyl-CoA (such as lauroyl-, myristoyl-, or palmitoyl-CoA) to the sn-1 position, producing a lysophosphatidic acid (LysoPA) species. A second acyl chain, typically unsaturated, is added at the sn-2 position by 1-acylglycerol-3-phosphate O-acyltransferase, forming a fully acylated phosphatidic acid (PA). This PA is then activated by CDP-diglyceride synthetase using cytidine triphosphate (CTP) to yield CDP-diacylglycerol (CDP-DG), a key intermediate in the biosynthesis of phospholipids. Through the action of phosphatidylserine synthase, L-serine is incorporated to form phosphatidylserine (PS), which is subsequently decarboxylated by phosphatidylserine decarboxylase to produce phosphatidylethanolamine (PE). This PE can then undergo N-acylation of its ethanolamine headgroup, catalyzed by phospholipase A1, which transfers an additional acyl group (often saturated) from an acyl-CoA to form 1-Acyl-sn-glycero-3-phosphoethanolamine (N-acyl-PE). At this point, the N-acyl-PE molecule may function as a membrane-associated signaling or structural lipid. However, it can also be routed back into central metabolism. Glycerophosphoryl diester phosphodiesterase hydrolyzes the compound to yield 1-acyl-sn-glycerol 3-phosphate, ethanolamine, and a proton. The liberated ethanolamine is further catabolized by ethanolamine ammonia-lyase, which converts it into acetaldehyde and ammonia. Acetaldehyde is then oxidized by acetaldehyde dehydrogenase in the presence of NAD⁺ and Coenzyme A to form acetyl-CoA, a core metabolic intermediate that feeds directly into the TCA cycle or glycolysis via the acetyl-CoA.